One subsystem of Path2Models BMID000000141137, a genome-scale metabolic model of Thermodesulfovibrio yellowstonii (strain ATCC 51303 / DSM 11347 / YP87): 1 reaction and 1 gene.
The model assigns no subsystems; reactions are grouped by the KEGG pathway of their KEGG reaction, so a group may be only a fragment of its pathway. Arrows are two-way because the pipeline did not curate directions.

1. GDPmannose:dolichyl-phosphate O-beta-D-mannosyltransferase, EC 2.4.1.83
   H(+) + GDP-alpha-D-mannose + Dolichyl phosphate <=> Dolichyl phosphate D-mannose + GDP(2-)  (intracellular)
   Genes: THEYE_RS02045 [THEYE_A0411]

Subsystem: N-Glycan biosynthesis